GTP Degradation and Molybdenum Cofactor Biosynthesis (SMP0453911)

Organism: Escherichia coli W
Category: Metabolite Pathway / Metabolic
Propagated by homology from SMP0001902

Summary
GTP, produced in the nucleotide de novo biosyntheis pathway, interacts with a water molecule through a GTP cyclohydrolase resulting in a formate, hydrogen ion and a 7,8-dihydroneopterin 3'-triphosphate. The latter compound interacts with a water molecule through a dihydroneopterin triphosphate pyrophosphohydrolase resulting in the release of a pyrophosphate, a hydrogen ion and a 7,8-dihydroneopterin 3'-phosphate. The latter compound interacts with water spontaneously resulting in the release of a phosphate and a 7,8 dihydroneopterin. The latter compound interacts with a dihydroneopterin aldolase resulting in the release of a glycolaldehyde and a 6-hydroxymethyl-7,8-dihydropterin. This compound then is then diphosphorylated by reacting with a ATP driven 6-hydroxymethyl-7,8-dihydropterin pyrophosphokinase resulting in the release of a hydrogen ion, an AMP and 6-hydroxymethyl-7,8-dihydropterin diphosphate. GTP interacts with a cyclic pyranopterin monophosphate synthase resulting in the release of a diphosphate and a cyclic pyranopterin phosphate. The latter compound interacts with a thiocarboxylated small subunit of molybdopterin synthase (a protein) and a water molecule through a molybdopterin synthase resulting in the release of 4 hydrogen ions, 2 small subunits of molybdopterin synthase and a molybdopterin. The molybdopterin interacts with an ATP and a hydrogen ion through a molybdopterin adenylyltransferase resulting in the release of a diphosphate and a molybdopterin adenine dinucleotide. The latter compound is then metabolized by a hydrogen ion and a molybdate through a molybdopterin molybdenumtransferase resulting in the release of an AMP, a water molecule and a molybdopterin cofactor. The molybdopterin cofactor can procede to the guanylyl molybdenum cofactor biosynthesis pathway or it can be metabolized into a cytidylyl molybdenum cofactor by interacting with a CTP and a hydrogen ion through a molybdenym cofactor cytidylyltransferase resulting in the release of a pyrophosphate and a cytidyllyl molybdenum cofactor